One subsystem of AGORA2 Porphyromonadaceae nov ERR2221202, a genome-scale metabolic model of Porphyromonadaceae nov ERR2221202, version 2.01: 8 reactions and 8 genes.
Reactions are grouped by the subsystem they have in other AGORA2 strains.

reaction | equation | compartment | EC | gene rule | PMID
D-Fructose 1-Phosphate D-Glyceraldehyde-3-Phosphate-Lyase | D-Fructose 1-phosphate <=> Dihydroxyacetone phosphate + D-Glyceraldehyde | cytoplasm | 4.1.2.13 | ERR2221202.contigs.RAST.CDS.441 | -
Mannose-1-Phosphate Guanylyltransferase (GDP) | GDP + H+ + D-Mannose 1-phosphate => GDP-alpha-D-mannose(2-) + phosphate | cytoplasm | 2.7.7.22 | ERR2221202.contigs.RAST.CDS.480 | -
GDP-D-Mannose Dehydratase | GDP-alpha-D-mannose(2-) => GDP-4-dehydro-6-deoxy-alpha-D-mannose(2-) + H2O | cytoplasm | 4.2.1.47 | ERR2221202.contigs.RAST.CDS.2201 | -
GDP-L-Fucose Synthase | GDP-4-dehydro-6-deoxy-alpha-D-mannose(2-) + H+ + NADPH => GDP-L-fucose(2-) + NADP+ | cytoplasm | 1.1.1.271 | ERR2221202.contigs.RAST.CDS.2200 | -
Alpha-galactosidase (EC 3.2.1.22) | H2O + mannotriose (beta-1,4) <=> D-Galactose + Melibiose | cytoplasm | 3.2.1.22 | ERR2221202.contigs.RAST.CDS.142 | -
Phosphomannomutase | D-Mannose 1-phosphate <=> D-Mannose 6-phosphate | cytoplasm | 5.4.2.8 | ERR2221202.contigs.RAST.CDS.2364 | -
Mannose-6-Phosphate Isomerase | D-Mannose 6-phosphate <=> D-Fructose 6-phosphate | cytoplasm | 5.3.1.8 | ERR2221202.contigs.RAST.CDS.1828 | -
xylose isomerase | D-glucose <=> D-Fructose | cytoplasm | 5.3.1.5 | ERR2221202.contigs.RAST.CDS.1501 | -

Genes: ERR2221202.contigs.RAST.CDS.441, ERR2221202.contigs.RAST.CDS.2200, ERR2221202.contigs.RAST.CDS.2201, ERR2221202.contigs.RAST.CDS.480, ERR2221202.contigs.RAST.CDS.1828, ERR2221202.contigs.RAST.CDS.142, ERR2221202.contigs.RAST.CDS.2364, ERR2221202.contigs.RAST.CDS.1501

Subsystem: Fructose and mannose metabolism